Phenylalanine metabolism in Streptococcus agalactiae MRI Z1 198
Subsystem of AGORA2 Streptococcus agalactiae MRI Z1 198, a genome-scale metabolic model of Streptococcus agalactiae MRI Z1 198, version 2.01. It holds 11 reactions and 15 genes.

1. 3-deoxy-D-arabino-heptulosonate 7-phosphate synthetase (DDPA), EC 4.1.2.15
   D-Erythrose 4-phosphate + H2O + Phosphoenolpyruvate → 2-Dehydro-3-deoxy-D-arabino-heptonate 7-phosphate + phosphate  (cytosol)
   Genes: SAG0111_RS112705 and unknown genes

2. 3-dehydroquinate synthase (DHQS), EC 4.2.3.4
   2-Dehydro-3-deoxy-D-arabino-heptonate 7-phosphate → 3-Dehydroquinate + phosphate  (cytosol)
   Genes: WP_001195725.1 or SAG0111_RS111455

3. 3-dehydroquinate dehydratase, irreversible (DHQTi), EC 4.2.1.10
   3-Dehydroquinate → 3-Dehydroshikimate + H2O  (cytosol)
   Genes: SAG0111_RS111460

4. shikimate dehydrogenase (SHK3Dr), EC 1.1.1.25
   3-Dehydroshikimate + H+ + NADPH ⇌ NADP+ + Shikimate  (cytosol)
   Genes: SAG0111_RS112675 or WP_001086864.1

5. shikimate kinase (SHKK), EC 2.7.1.71
   ATP + Shikimate → ADP + H+ + Shikimate 5-phosphate  (cytosol)
   Genes: 1154835.3.930_1.peg

6. 3-phosphoshikimate 1-carboxyvinyltransferase (PSCVT), EC 2.5.1.19
   Phosphoenolpyruvate + Shikimate 5-phosphate ⇌ 5-O-(1-Carboxyvinyl)-3-phosphoshikimate + phosphate  (cytosol)
   Genes: 1154835.3.931_6.peg

7. chorismate synthase (CHORS), EC 4.2.3.5
   5-O-(1-Carboxyvinyl)-3-phosphoshikimate → chorismate + phosphate  (cytosol)
   Genes: 1154835.3.1933_9.peg

8. chorismate mutase (CHORM), EC 5.4.99.5
   chorismate → Prephenate  (cytosol)
   Genes: 1154835.3.13_10.peg or 1154835.3.873_10.peg

9. L-arogenate:2-oxoglutarate aminotransferase (LARGNAT), EC 2.6.1.57
   L-Arogenate + Oxaloacetate ⇌ L-aspartate + Prephenate  (cytosol)
   Genes: 1154835.3.27_21.peg or 1154835.3.832_18.peg

10. Phenylalanine Transaminase (PHETA1), EC 2.6.1.1, 2.6.1.42, 2.6.1.5, 2.6.1.57, 2.6.1.58, 2.6.1.9
   2-Oxoglutarate + L-phenylalanine ⇌ L-glutamate + keto-phenylpyruvate  (cytosol)
   Genes: 1154835.3.27_21.peg or 1154835.3.832_18.peg

11. L-Phenylalanine Carboxy-Lyase (PHYCBOXL), EC 4.1.1.28, 4.1.1.53
   H+ + L-phenylalanine → CO2 + 2-phenylethanamine  (cytosol)
   Genes: WP_000019267.1 or SAG0111_RS115295